# Metabolic pathways - Paludibaculum fermentans (part 4 of 8)
KEGG pathway pfer01100
Organism: Paludibaculum fermentans (Prokaryotes > Bacteria > Acidobacteriota > Paludibaculum)
Derived from the reference map by orthology, which does not show that the pathway is active here.

[C5 isoprenoid biosynthesis, non-mevalonate pathway (module M00096, partly present)]
6. 2-C-Methyl-D-erythritol 2,4-cyclodiphosphate <=> 1-Hydroxy-2-methyl-2-butenyl 4-diphosphate. 2-C-Methyl-D-erythritol 2,4-cyclodiphosphate + 2 Reduced ferredoxin <=> 1-Hydroxy-2-methyl-2-butenyl 4-diphosphate + H2O + 2 Oxidized ferredoxin (R08689, EC 1.17.7.1). Catalysed by (E)-4-hydroxy-3-methylbut-2-enyl-diphosphate synthase: ispG (IRI77_34575). Alternatively: 1-Hydroxy-2-methyl-2-butenyl 4-diphosphate + H2O + Oxidized flavodoxin <=> 2-C-Methyl-D-erythritol 2,4-cyclodiphosphate + Reduced flavodoxin (R10859, EC 1.17.7.3). Catalysed by (E)-4-hydroxy-3-methylbut-2-enyl-diphosphate synthase: ispG.
7. 1-Hydroxy-2-methyl-2-butenyl 4-diphosphate <=> Isopentenyl diphosphate. 1-Hydroxy-2-methyl-2-butenyl 4-diphosphate + 2 Reduced ferredoxin + 2 H+ <=> Isopentenyl diphosphate + 2 Oxidized ferredoxin + H2O (R05884, EC 1.17.7.4). Catalysed by 4-hydroxy-3-methylbut-2-en-1-yl diphosphate reductase: IRI77_14380.
8. Isopentenyl diphosphate <=> Dimethylallyl diphosphate. Reaction R01123. No gene is listed for this step.

[Siroheme biosynthesis, glutamyl-tRNA => siroheme (module M00846, partly present)]
1. L-Glutamyl-tRNA(Glu) <=> (S)-4-Amino-5-oxopentanoate. Reaction R04109 (IRI77_03825), as in step 1 of module M00926.
2. (S)-4-Amino-5-oxopentanoate <=> 5-Aminolevulinate. Reaction R02272 (IRI77_00095, hemL), as in step 2 of module M00926.
3. 5-Aminolevulinate <=> Porphobilinogen. Reaction R00036 (hemB), as in step 3 of module M00926.
4. Porphobilinogen <=> Hydroxymethylbilane. Reaction R00084 (hemC), as in step 4 of module M00926.
5. Hydroxymethylbilane <=> Uroporphyrinogen III. Reaction R03165 (IRI77_17815), as in step 5 of module M00926.
6. Uroporphyrinogen III <=> Precorrin 2. 2 S-Adenosyl-L-methionine + Uroporphyrinogen III <=> 2 S-Adenosyl-L-homocysteine + Precorrin 2 (R03194, EC 2.1.1.107). Catalysed by uroporphyrin-III C-methyltransferase: cobA (IRI77_17810), cobA (IRI77_24820).
7. Precorrin 2 <=> Sirohydrochlorin. Precorrin 2 + NAD+ <=> Sirohydrochlorin + NADH + H+ (R03947, EC 1.3.1.76). Catalysed by precorrin-2 dehydrogenase: IRI77_17820.
8. Sirohydrochlorin <=> Siroheme. Reaction R02864. No gene is listed for this step.

[Formaldehyde assimilation, serine pathway (module M00346, partly present)]
1. Glycine <=> L-Serine. 5,10-Methylenetetrahydrofolate + Glycine + H2O <=> Tetrahydrofolate + L-Serine (R00945, EC 2.1.2.1). Catalysed by glycine hydroxymethyltransferase: IRI77_12350.
2. L-Serine <=> Hydroxypyruvate. L-Serine + Glyoxylate <=> Hydroxypyruvate + Glycine (R00588, EC 2.6.1.45). Catalysed by alanine-glyoxylate transaminase / serine-glyoxylate transaminase / serine-pyruvate transaminase: IRI77_34015.
3. Hydroxypyruvate <=> D-Glycerate. D-Glycerate + NAD+ <=> Hydroxypyruvate + NADH + H+ (R01388, EC 1.1.1.26). Catalysed by glyoxylate reductase: IRI77_24330, IRI77_29140.
4. D-Glycerate <=> 2-Phospho-D-glycerate. D-Glycerate + ATP <=> 2-Phospho-D-glycerate + ADP (R08572, EC 2.7.1.165). Catalysed by glycerate 2-kinase: IRI77_20630.
5. 2-Phospho-D-glycerate <=> Phosphoenolpyruvate. Reaction R00658 (eno), as in step 9 of module M00001.
6. Phosphoenolpyruvate <=> Oxaloacetate. Reaction R00345. No gene is listed for this step.
7. Oxaloacetate <=> (S)-Malate. Reaction R00342 (mdh), as in step 10 of module M00009.
8. (S)-Malate <=> L-Malyl-CoA. Reaction R01256. No gene is listed for this step.
9. L-Malyl-CoA <=> Glyoxylate. Reaction R00473. No gene is listed for this step.
10. Glyoxylate <=> Glycine. Reaction R00588 (IRI77_34015), as in step 2 of module M00346.

[Thiamine biosynthesis, prokaryotes, AIR (+ DXP/tyrosine) => TMP/TPP (module M00127, partly present)]
1. Sulfur-carrier protein <=> Adenylyl-[sulfur-carrier protein]. Reaction R07459. No gene is listed for this step.
2. Adenylyl-[sulfur-carrier protein] <=> Thiocarboxy-[sulfur-carrier protein]. Reaction R07461. No gene is listed for this step.
3. New starting compound: L-Tyrosine <=> Iminoglycine. L-Tyrosine + S-Adenosyl-L-methionine + Reduced acceptor <=> Iminoglycine + 4-Cresol + 5'-Deoxyadenosine + L-Methionine + Acceptor (R10246, EC 4.1.99.19). Catalysed by 2-iminoacetate synthase: IRI77_32510.
4. 1-Deoxy-D-xylulose 5-phosphate + Iminoglycine + Thiocarboxy-[sulfur-carrier protein] <=> 2-[(2R,5Z)-2-Carboxy-4-methylthiazol-5(2H)-ylidene]ethyl phosphate. 1-Deoxy-D-xylulose 5-phosphate + Iminoglycine + Thiocarboxy-[sulfur-carrier protein] <=> 2-[(2R,5Z)-2-Carboxy-4-methylthiazol-5(2H)-ylidene]ethyl phosphate + Sulfur-carrier protein + 2 H2O (R10247, EC 2.8.1.10). Catalysed by thiazole synthase: IRI77_27725.
5. 2-[(2R,5Z)-2-Carboxy-4-methylthiazol-5(2H)-ylidene]ethyl phosphate <=> 2-(2-Carboxy-4-methylthiazol-5-yl)ethyl phosphate. Reaction R09977. No gene is listed for this step.
6. New starting compound: Aminoimidazole ribotide <=> 4-Amino-2-methyl-5-(phosphooxymethyl)pyrimidine. Aminoimidazole ribotide + S-Adenosyl-L-methionine <=> 4-Amino-2-methyl-5-(phosphooxymethyl)pyrimidine + 5'-Deoxyadenosine + L-Methionine + Formate + CO (R03472, EC 4.1.99.17). Catalysed by phosphomethylpyrimidine synthase: thiC (IRI77_10195).
7. 4-Amino-2-methyl-5-(phosphooxymethyl)pyrimidine <=> 4-Amino-5-hydroxymethyl-2-methylpyrimidine diphosphate. ATP + 4-Amino-2-methyl-5-(phosphooxymethyl)pyrimidine <=> ADP + 4-Amino-5-hydroxymethyl-2-methylpyrimidine diphosphate (R04509, EC 2.7.4.7). Catalysed by hydroxymethylpyrimidine/phosphomethylpyrimidine kinase: thiD (IRI77_27455).
8. 4-Amino-5-hydroxymethyl-2-methylpyrimidine diphosphate + 2-(2-Carboxy-4-methylthiazol-5-yl)ethyl phosphate <=> Thiamin monophosphate. 4-Amino-5-hydroxymethyl-2-methylpyrimidine diphosphate + 2-(2-Carboxy-4-methylthiazol-5-yl)ethyl phosphate <=> Thiamin monophosphate + Diphosphate + CO2 (R10712, EC 2.5.1.3). Catalysed by thiamine-phosphate pyrophosphorylase: thiE (IRI77_05135), IRI77_07620.
9. Thiamin monophosphate <=> Thiamin diphosphate. ATP + Thiamin monophosphate <=> ADP + Thiamin diphosphate (R00617, EC 2.7.4.16). Catalysed by thiamine-monophosphate kinase: thiL (IRI77_29910).

[Cobalamin biosynthesis, cobyrinate a,c-diamide => cobalamin (module M00122, partly present)]
1. Cob(II)yrinate a,c diamide <=> Adenosyl cobyrinate a,c diamide. 2 ATP + 2 Cob(II)yrinate a,c diamide + [Reduced NADPH---hemoprotein reductase] <=> 2 Triphosphate + 2 Adenosyl cobyrinate a,c diamide + [Oxidized NADPH---hemoprotein reductase] (R12184, EC 2.5.1.17). Catalysed by cob(I)alamin adenosyltransferase: IRI77_23655.
2. Adenosyl cobyrinate a,c diamide <=> Adenosyl cobyrinate hexaamide. Adenosyl cobyrinate a,c diamide + 4 L-Glutamine + 4 ATP + 4 H2O <=> Adenosyl cobyrinate hexaamide + 4 L-Glutamate + 4 Orthophosphate + 4 ADP (R05225, EC 6.3.5.10). Catalysed by adenosylcobyric acid synthase: IRI77_22185.
3. Adenosyl cobyrinate hexaamide <=> Adenosyl cobinamide. Reaction R07302. No gene is listed for this step.
4. Adenosyl cobinamide <=> Adenosyl cobinamide phosphate. Adenosyl cobinamide + ATP <=> Adenosyl cobinamide phosphate + ADP (R05221, EC 2.7.1.156). Catalysed by adenosylcobinamide kinase / adenosylcobinamide-phosphate guanylyltransferase: IRI77_10120. Alternatively: Adenosyl cobinamide + GTP <=> Adenosyl cobinamide phosphate + GDP (R06558, EC 2.7.1.156). Catalysed by adenosylcobinamide kinase / adenosylcobinamide-phosphate guanylyltransferase: IRI77_10120.
5. Adenosyl cobinamide phosphate <=> Adenosine-GDP-cobinamide. Adenosyl cobinamide phosphate + GTP <=> Adenosine-GDP-cobinamide + Diphosphate (R05222, EC 2.7.7.62). Catalysed by adenosylcobinamide kinase / adenosylcobinamide-phosphate guanylyltransferase: IRI77_10120.
6. New starting compound: Dimethylbenzimidazole <=> N1-(5-Phospho-alpha-D-ribosyl)-5,6-dimethylbenzimidazole. Nicotinate D-ribonucleotide + Dimethylbenzimidazole <=> Nicotinate + N1-(5-Phospho-alpha-D-ribosyl)-5,6-dimethylbenzimidazole + H+ (R04148, EC 2.4.2.21). Catalysed by nicotinate-nucleotide--dimethylbenzimidazole phosphoribosyltransferase: IRI77_10125.
7. N1-(5-Phospho-alpha-D-ribosyl)-5,6-dimethylbenzimidazole <=> alpha-Ribazole. Reaction R04594. No gene is listed for this step.
8. Adenosine-GDP-cobinamide + alpha-Ribazole <=> Cobamide coenzyme. Reaction R05223. No gene is listed for this step.

[Arginine biosynthesis, glutamate => acetylcitrulline => arginine (module M00845, partly present)]
1. L-Glutamate <=> N-Acetyl-L-glutamate. Reaction R00259 (IRI77_20145, argJ), as in step 1 of module M00028.
2. N-Acetyl-L-glutamate <=> N-Acetyl-L-glutamate 5-phosphate. Reaction R02649 (argB), as in step 2 of module M00028.
3. N-Acetyl-L-glutamate 5-phosphate <=> N-Acetyl-L-glutamate 5-semialdehyde. Reaction R03443 (IRI77_20155), as in step 3 of module M00028.
4. N-Acetyl-L-glutamate 5-semialdehyde <=> N-Acetylornithine. Reaction R02283 (IRI77_20420), as in step 4 of module M00028.
5. N-Acetylornithine + Carbamoyl phosphate <=> N-Acetyl-L-citrulline. Reaction R07245. No gene is listed for this step.
6. N-Acetyl-L-citrulline <=> L-Citrulline. N-Acetyl-L-citrulline + H2O <=> Acetate + L-Citrulline (R09107, EC 3.5.1.16). Catalysed by acetylornithine deacetylase: IRI77_09665, IRI77_22755, IRI77_34190.
7. L-Citrulline + L-Aspartate <=> N-(L-Arginino)succinate. ATP + L-Citrulline + L-Aspartate <=> AMP + Diphosphate + N-(L-Arginino)succinate (R01954, EC 6.3.4.5). Catalysed by argininosuccinate synthase: argG (IRI77_03375).
8. N-(L-Arginino)succinate <=> L-Arginine + Fumarate. Reaction R01086. No gene is listed for this step.

[CDP-Tyv biosynthesis, Glc-1P => CDP-Par => CDP-Tyv (module M01029, partly present)]
1. D-Glucose 1-phosphate <=> CDP-glucose. CTP + D-Glucose 1-phosphate <=> Diphosphate + CDP-glucose (R00956, EC 2.7.7.33). Catalysed by glucose-1-phosphate cytidylyltransferase: rfbF (IRI77_19910).
2. CDP-glucose <=> CDP-4-dehydro-6-deoxy-D-glucose. CDP-glucose <=> CDP-4-dehydro-6-deoxy-D-glucose + H2O (R02426, EC 4.2.1.45). Catalysed by CDP-glucose 4,6-dehydratase: rfbG (IRI77_19895).
3. CDP-4-dehydro-6-deoxy-D-glucose <=> CDP-4-dehydro-3,6-dideoxy-D-glucose. CDP-4-dehydro-3,6-dideoxy-D-glucose + NAD+ + H2O <=> CDP-4-dehydro-6-deoxy-D-glucose + NADH + H+ (R03391, EC 1.17.1.1). Catalysed by CDP-4-dehydro-6-deoxyglucose reductase, E1: rfbH (IRI77_19905). Alternatively: CDP-4-dehydro-3,6-dideoxy-D-glucose + NADP+ + H2O <=> CDP-4-dehydro-6-deoxy-D-glucose + NADPH + H+ (R03392, EC 1.17.1.1). Catalysed by CDP-4-dehydro-6-deoxyglucose reductase, E1: rfbH.
4. CDP-4-dehydro-3,6-dideoxy-D-glucose <=> CDP-3,6-dideoxy-D-glucose. CDP-3,6-dideoxy-D-glucose + NADP+ <=> CDP-4-dehydro-3,6-dideoxy-D-glucose + NADPH + H+ (R04265, EC 1.1.1.342). Catalysed by CDP-paratose synthetase: IRI77_19890.
5. CDP-3,6-dideoxy-D-glucose <=> CDP-3,6-dideoxy-D-mannose (R04266, EC 5.1.3.10). Catalysed by CDP-paratose 2-epimerase: IRI77_14595, IRI77_14600.

[Pyrimidine deoxyribonucleotide biosynthesis, UDP => dTTP (module M00938, partly present)]
1. UDP <=> dUDP. Reaction R02018 (IRI77_11495), as in step 7 of module M00053.
2. dUDP <=> dUTP. Reaction R02331 (ndk), as in step 8 of module M00053.
3. dUTP <=> dUMP. dUTP + H2O <=> dUMP + Diphosphate (R02100, EC 3.6.1.23). Catalysed by dUTP diphosphatase: dut (IRI77_26835).
4. dUMP <=> dTMP. Reaction R02101 or R06613. No gene is listed for this step.
5. dTMP <=> dTDP. ATP + dTMP <=> ADP + dTDP (R02094, EC 2.7.4.9). Catalysed by dTMP kinase: tmk (IRI77_07060).
6. dTDP <=> dTTP. ATP + dTDP <=> ADP + dTTP (R02093, EC 2.7.4.6). Catalysed by nucleoside-diphosphate kinase: ndk.

[Menaquinone biosynthesis, futalosine pathway (module M00930, partly present)]
1. Chorismate <=> 3-[(1-Carboxyvinyl)oxy]benzoate. Chorismate <=> 3-[(1-Carboxyvinyl)oxy]benzoate + H2O (R10666, EC 4.2.1.151). Catalysed by chorismate dehydratase: IRI77_09065.
2. 3-[(1-Carboxyvinyl)oxy]benzoate <=> 6-Amino-6-deoxyfutalosine. S-Adenosyl-L-methionine + 3-[(1-Carboxyvinyl)oxy]benzoate + H2O <=> 6-Amino-6-deoxyfutalosine + L-Methionine + HCO3- (R10667, EC 2.5.1.120). Catalysed by aminodeoxyfutalosine synthase: mqnE (IRI77_06785).
3. 6-Amino-6-deoxyfutalosine <=> Futalosine. 6-Amino-6-deoxyfutalosine + H2O <=> Futalosine + Ammonia (R10695, EC 3.5.4.40). Catalysed by aminodeoxyfutalosine deaminase: add (IRI77_15950).
4. Futalosine <=> Dehypoxanthine futalosine. Reaction R08587. No gene is listed for this step.
5. Dehypoxanthine futalosine <=> Cyclic dehypoxanthine futalosine. Dehypoxanthine futalosine + S-Adenosyl-L-methionine <=> Cyclic dehypoxanthine futalosine + 5'-Deoxyadenosine + L-Methionine (R08588, EC 1.21.98.1). Catalysed by cyclic dehypoxanthinyl futalosine synthase: mqnC (IRI77_09070).
6. Cyclic dehypoxanthine futalosine <=> 1,4-Dihydroxy-6-naphthoate. Cyclic dehypoxanthine futalosine <=> 1,4-Dihydroxy-6-naphthoate + Glycerone (R08589, EC 4.1.99.29). Catalysed by 5,8-dihydroxy-2-naphthoate synthase: IRI77_33575.

[Ascorbate biosynthesis, animals, glucose-1P => ascorbate (module M00129, partly present)]
1. D-Glucose 1-phosphate <=> UDP-glucose. Reaction R00289 (galU, IRI77_24260), as in step 3 of module M00549.
2. UDP-glucose <=> UDP-glucuronate. Reaction R00286. No gene is listed for this step.
3. UDP-glucuronate <=> beta-D-Glucuronoside. Reaction R01383. No gene is listed for this step.
4. beta-D-Glucuronoside <=> D-Glucuronate. H2O + beta-D-Glucuronoside <=> D-Glucuronate + Alcohol (R01478, EC 3.2.1.31). Catalysed by beta-glucuronidase: IRI77_03170.
5. D-Glucuronate <=> L-Gulonate. L-Gulonate + NADP+ <=> D-Glucuronate + NADPH + H+ (R01481, EC 1.1.1.2). Catalysed by alcohol dehydrogenase (NADP+): IRI77_22255.
6. L-Gulonate <=> L-Gulono-1,4-lactone. L-Gulono-1,4-lactone + H2O <=> L-Gulonate (R02933, EC 3.1.1.17). Catalysed by gluconolactonase: IRI77_01200, IRI77_13460, IRI77_21255, IRI77_26745.
7. L-Gulono-1,4-lactone => Ascorbate. Reaction R03184 then R00647 or R10053. No gene is listed for this step.

[Glucuronate degradation, glucuronate => pyruvate + glyceraldehyde-3P (module M00061, partly present)]
1. D-Glucuronate <=> D-Fructuronate (R01482, EC 5.3.1.12). Catalysed by glucuronate isomerase: uxaC (IRI77_04365).
2. D-Fructuronate <=> D-Mannonate. Reaction R02454. No gene is listed for this step.
3. D-Mannonate <=> 2-Dehydro-3-deoxy-D-gluconate. D-Mannonate <=> 2-Dehydro-3-deoxy-D-gluconate + H2O (R05606, EC 4.2.1.8). Catalysed by mannonate dehydratase: IRI77_12910, IRI77_25685, IRI77_26485, IRI77_31700, IRI77_35470; mannonate dehydratase: IRI77_15115.
4. 2-Dehydro-3-deoxy-D-gluconate <=> 2-Dehydro-3-deoxy-6-phospho-D-gluconate. ATP + 2-Dehydro-3-deoxy-D-gluconate <=> ADP + 2-Dehydro-3-deoxy-6-phospho-D-gluconate (R01541, EC 2.7.1.45). Catalysed by 2-dehydro-3-deoxygluconokinase: IRI77_04640, IRI77_08990.
5. 2-Dehydro-3-deoxy-6-phospho-D-gluconate <=> Pyruvate + D-Glyceraldehyde 3-phosphate. 2-Dehydro-3-deoxy-6-phospho-D-gluconate <=> D-Glyceraldehyde 3-phosphate + Pyruvate (R05605, EC 4.1.2.14). Catalysed by 2-dehydro-3-deoxyphosphogluconate aldolase / (4S)-4-hydroxy-2-oxoglutarate aldolase: eda (IRI77_06965), IRI77_16710.

[Tyrosine degradation, tyrosine => homogentisate (module M00044, partly present)]
1. L-Tyrosine <=> 3-(4-Hydroxyphenyl)pyruvate. L-Tyrosine + 2-Oxoglutarate <=> 3-(4-Hydroxyphenyl)pyruvate + L-Glutamate (R00734, EC 2.6.1.1, 2.6.1.9). Catalysed by aspartate aminotransferase: IRI77_12760, IRI77_13205; histidinol-phosphate aminotransferase: IRI77_06475, IRI77_08050, hisC, IRI77_21040, IRI77_31485; aspartate aminotransferase: IRI77_11970.
2. 3-(4-Hydroxyphenyl)pyruvate <=> Homogentisate. 3-(4-Hydroxyphenyl)pyruvate + Oxygen <=> Homogentisate + CO2 (R02521, EC 1.13.11.27). Catalysed by 4-hydroxyphenylpyruvate dioxygenase: hppD (IRI77_06480).
3. Homogentisate <=> 4-Maleylacetoacetate. Homogentisate + Oxygen <=> 4-Maleylacetoacetate (R02519, EC 1.13.11.5). Catalysed by homogentisate 1,2-dioxygenase: IRI77_05800.
4. 4-Maleylacetoacetate <=> 4-Fumarylacetoacetate. Reaction R03181. No gene is listed for this step.
5. 4-Fumarylacetoacetate <=> Acetoacetate + Fumarate. Acetoacetate + Fumarate <=> 4-Fumarylacetoacetate + H2O (R01364, EC 3.7.1.2). Catalysed by fumarylacetoacetase: fahA (IRI77_24360).

[Adenine ribonucleotide degradation, AMP => Urate (module M00958, partly present)]
1. AMP <=> IMP. Reaction R00181. No gene is listed for this step.
2. IMP <=> Inosine. Reaction R01126. No gene is listed for this step.
3. From the substrate of step 1: AMP <=> Adenosine. Reaction R00183. No gene is listed for this step.
4. Adenosine <=> Inosine. Adenosine + H2O <=> Inosine + Ammonia (R01560, EC 3.5.4.4). Catalysed by adenosine deaminase: IRI77_37515; purine-nucleoside/S-methyl-5'-thioadenosine phosphorylase / adenosine deaminase: pgeF (IRI77_31055).
5. Inosine <=> Hypoxanthine. Inosine + Orthophosphate <=> Hypoxanthine + alpha-D-Ribose 1-phosphate (R01863, EC 2.4.2.1). Catalysed by purine-nucleoside phosphorylase: IRI77_05925; purine-nucleoside/S-methyl-5'-thioadenosine phosphorylase / adenosine deaminase: pgeF.
6. Hypoxanthine <=> Xanthine. Hypoxanthine + NAD+ + H2O <=> Xanthine + NADH + H+ (R01768, EC 1.17.1.4). Catalysed by xanthine dehydrogenase YagR molybdenum-binding subunit: IRI77_03995; xanthine dehydrogenase YagS FAD-binding subunit: IRI77_03990; xanthine dehydrogenase YagT iron-sulfur-binding subunit: IRI77_26000.
7. Xanthine <=> Urate. Xanthine + NAD+ + H2O <=> Urate + NADH + H+ (R02103, EC 1.17.1.4). Catalysed by xanthine dehydrogenase YagR molybdenum-binding subunit: IRI77_03995; xanthine dehydrogenase YagS FAD-binding subunit: IRI77_03990; xanthine dehydrogenase YagT iron-sulfur-binding subunit: IRI77_26000.

[Ornithine-ammonia cycle (module M00978, partly present)]
1. Ammonia <=> L-Glutamine. ATP + L-Glutamate + Ammonia <=> ADP + Orthophosphate + L-Glutamine (R00253, EC 6.3.1.2). Catalysed by glutamine synthetase: glnA (IRI77_29090), IRI77_29095.
2. L-Glutamine <=> Carbamoyl phosphate. Reaction R00575 (carB, carA), as in step 1 of module M00051.
3. Carbamoyl phosphate <=> L-Citrulline. Carbamoyl phosphate + L-Ornithine <=> Orthophosphate + L-Citrulline (R01398, EC 2.1.3.3). Catalysed by ornithine carbamoyltransferase: argF (IRI77_05165).
4. L-Citrulline <=> N-(L-Arginino)succinate. Reaction R01954 (argG), as in step 7 of module M00845.
5. N-(L-Arginino)succinate <=> L-Arginine. Reaction R01086. No gene is listed for this step.
6. L-Arginine <=> CO2 + Ammonia. Reaction R13308. No gene is listed for this step.

[Phenylalanine biosynthesis, chorismate => phenylpyruvate => phenylalanine (module M00024, partly present)]
1. Chorismate <=> Prephenate (R01715, EC 5.4.99.5). Catalysed by chorismate mutase: IRI77_34800.
2. Prephenate <=> Phenylpyruvate. Prephenate <=> Phenylpyruvate + H2O + CO2 (R01373, EC 4.2.1.51). Catalysed by prephenate dehydratase: pheA (IRI77_17485).
3. Phenylpyruvate <=> L-Phenylalanine. L-Phenylalanine + 2-Oxoglutarate <=> Phenylpyruvate + L-Glutamate (R00694, EC 2.6.1.1, 2.6.1.9). Catalysed by aspartate aminotransferase: IRI77_12760, IRI77_13205; histidinol-phosphate aminotransferase: IRI77_06475, IRI77_08050, hisC, IRI77_21040, IRI77_31485; aspartate aminotransferase: IRI77_11970.

[C10-C20 isoprenoid biosynthesis, bacteria (module M00364, partly present)]
1. Dimethylallyl diphosphate + Isopentenyl diphosphate <=> Geranyl diphosphate. Dimethylallyl diphosphate + Isopentenyl diphosphate <=> Diphosphate + Geranyl diphosphate (R01658, EC 2.5.1.1). Catalysed by geranylgeranyl diphosphate synthase, type II: IRI77_34615.
2. Geranyl diphosphate + Isopentenyl diphosphate <=> trans,trans-Farnesyl diphosphate. Geranyl diphosphate + Isopentenyl diphosphate <=> Diphosphate + trans,trans-Farnesyl diphosphate (R02003, EC 2.5.1.10). Catalysed by geranylgeranyl diphosphate synthase, type II: IRI77_34615.
3. trans,trans-Farnesyl diphosphate + Isopentenyl diphosphate <=> Geranylgeranyl diphosphate. trans,trans-Farnesyl diphosphate + Isopentenyl diphosphate <=> Diphosphate + Geranylgeranyl diphosphate (R02061, EC 2.5.1.29). Catalysed by geranylgeranyl diphosphate synthase, type II: IRI77_34615.

[Methionine degradation (module M00035, partly present)]
1. L-Methionine <=> S-Adenosyl-L-methionine. Orthophosphate + Diphosphate + S-Adenosyl-L-methionine <=> ATP + L-Methionine + H2O (R00177, EC 2.5.1.6). Catalysed by S-adenosylmethionine synthetase: IRI77_26360.
2. S-Adenosyl-L-methionine <=> S-Adenosyl-L-homocysteine. S-Adenosyl-L-methionine + DNA cytosine <=> S-Adenosyl-L-homocysteine + 5-Methylcytosine in DNA (R04858, EC 2.1.1.37). Catalysed by DNA (cytosine-5)-methyltransferase 1: IRI77_35700.
3. S-Adenosyl-L-homocysteine <=> L-Homocysteine. S-Adenosyl-L-homocysteine + H2O <=> Adenosine + L-Homocysteine (R00192, EC 3.13.2.1). Catalysed by adenosylhomocysteinase: IRI77_32900.
4. L-Serine + L-Homocysteine <=> L-Cystathionine. Reaction R01290. No gene is listed for this step.

[Guanine ribonucleotide biosynthesis, IMP => GDP,GTP (module M00050, partly present)]
1. IMP <=> Xanthosine 5'-phosphate. IMP + NAD+ + H2O <=> Xanthosine 5'-phosphate + NADH + H+ (R01130, EC 1.1.1.205). Catalysed by IMP dehydrogenase: guaB (IRI77_29305).
2. Xanthosine 5'-phosphate <=> GMP. Reaction R01230 or R01231. No gene is listed for this step.
3. GMP <=> GDP. ATP + GMP <=> ADP + GDP (R00332, EC 2.7.4.8). Catalysed by guanylate kinase: gmk (IRI77_07040).
4. GDP <=> GTP. ATP + GDP <=> ADP + GTP (R00330, EC 2.7.4.6). Catalysed by nucleoside-diphosphate kinase: ndk.

[Polyamine biosynthesis, arginine => agmatine => putrescine => spermidine (module M00133, partly present)]
1. L-Arginine <=> Agmatine. L-Arginine <=> Agmatine + CO2 (R00566, EC 4.1.1.19). Catalysed by arginine decarboxylase: speA (IRI77_25675).
2. Agmatine <=> Putrescine. Reaction R01157. No gene is listed for this step.
3. New starting compound: S-Adenosyl-L-methionine <=> S-Adenosylmethioninamine. S-Adenosyl-L-methionine + H+ <=> S-Adenosylmethioninamine + CO2 (R00178, EC 4.1.1.50). Catalysed by S-adenosylmethionine decarboxylase: IRI77_18470.
4. S-Adenosylmethioninamine + Putrescine <=> Spermidine. S-Adenosylmethioninamine + Putrescine <=> 5'-Methylthioadenosine + Spermidine (R01920, EC 2.5.1.16). Catalysed by spermidine synthase: IRI77_18445, IRI77_18740.

[ADP-LDmanHep biosynthesis, sedoheptulose-7P => ADP-LDmanHep (module M00064, partly present)]
1. Sedoheptulose 7-phosphate <=> D-glycero-beta-D-manno-Heptose 7-phosphate (R05645, EC 5.3.1.28). Catalysed by D-sedoheptulose 7-phosphate isomerase: IRI77_10145, IRI77_25670.
2. D-glycero-beta-D-manno-Heptose 7-phosphate <=> D-glycero-beta-D-manno-Heptose 1,7-bisphosphate. Reaction R05646. No gene is listed for this step.
3. D-glycero-beta-D-manno-Heptose 1,7-bisphosphate <=> D-glycero-beta-D-manno-Heptose 1-phosphate. D-glycero-beta-D-manno-Heptose 1,7-bisphosphate + H2O <=> D-glycero-beta-D-manno-Heptose 1-phosphate + Orthophosphate (R05647, EC 3.1.3.82). Catalysed by D-glycero-D-manno-heptose 1,7-bisphosphate phosphatase: IRI77_05985.
4. D-glycero-beta-D-manno-Heptose 1-phosphate <=> ADP-D-glycero-beta-D-manno-heptose. ATP + D-glycero-beta-D-manno-Heptose 1-phosphate <=> Diphosphate + ADP-D-glycero-beta-D-manno-heptose (R05644, EC 2.7.7.70). Catalysed by D-glycero-beta-D-manno-heptose 1-phosphate adenylyltransferase: IRI77_11090.
5. ADP-D-glycero-beta-D-manno-heptose <=> ADP-L-glycero-beta-D-manno-heptose. Reaction R05176. No gene is listed for this step.

[C1-unit interconversion, prokaryotes (module M00140, partly present)]
1. Tetrahydrofolate <=> 5,10-Methylenetetrahydrofolate. Reaction R00945 (IRI77_12350), as in step 1 of module M00346.
2. 5,10-Methylenetetrahydrofolate <=> 5,10-Methenyltetrahydrofolate. 5,10-Methylenetetrahydrofolate + NADP+ <=> 5,10-Methenyltetrahydrofolate + NADPH (R01220, EC 1.5.1.5). Catalysed by methylenetetrahydrofolate dehydrogenase (NADP+) / methenyltetrahydrofolate cyclohydrolase: folD (IRI77_11350).
3. 5,10-Methenyltetrahydrofolate <=> 10-Formyltetrahydrofolate. 5,10-Methenyltetrahydrofolate + H2O <=> 10-Formyltetrahydrofolate + H+ (R01655, EC 3.5.4.9). Catalysed by methylenetetrahydrofolate dehydrogenase (NADP+) / methenyltetrahydrofolate cyclohydrolase: folD.
4. 10-Formyltetrahydrofolate <=> Tetrahydrofolate. Reaction R00943. No gene is listed for this step.

[Isoleucine biosynthesis, pyruvate => 2-oxobutanoate (module M00535, partly present)]
1. Pyruvate <=> (R)-2-Methylmalate. Reaction R07399. No gene is listed for this step.
2. (R)-2-Methylmalate <=> 2-Methylmaleate. (R)-2-Methylmalate <=> 2-Methylmaleate + H2O (R03896, EC 4.2.1.35). Catalysed by 3-isopropylmalate/(R)-2-methylmalate dehydratase large subunit: leuC; 3-isopropylmalate/(R)-2-methylmalate dehydratase small subunit: leuD.
3. 2-Methylmaleate <=> D-erythro-3-Methylmalate. 2-Methylmaleate + H2O <=> D-erythro-3-Methylmalate (R03898, EC 4.2.1.35). Catalysed by 3-isopropylmalate/(R)-2-methylmalate dehydratase large subunit: leuC; 3-isopropylmalate/(R)-2-methylmalate dehydratase small subunit: leuD.
4. D-erythro-3-Methylmalate <=> 2-Oxobutanoate. 2-Oxobutanoate + CO2 + NADH + H+ <=> D-erythro-3-Methylmalate + NAD+ (R00994, EC 1.1.1.85). Catalysed by 3-isopropylmalate dehydrogenase: leuB.

[Hydroxyproline degradation, trans-4-hydroxy-L-proline => 2-oxoglutarate (module M00948, partly present)]
1. Hydroxyproline <=> cis-4-Hydroxy-D-proline (R03296, EC 5.1.1.8). Catalysed by 4-hydroxyproline epimerase: IRI77_07280.
2. cis-4-Hydroxy-D-proline <=> 1-Pyrroline-4-hydroxy-2-carboxylate. cis-4-Hydroxy-D-proline + Acceptor <=> 1-Pyrroline-4-hydroxy-2-carboxylate + Reduced acceptor (R11428, EC 1.5.99.-). Catalysed by D-hydroxyproline dehydrogenase subunit beta: IRI77_07275; D-hydroxyproline dehydrogenase subunit alpha: IRI77_07265; D-hydroxyproline dehydrogenase subunit gamma: IRI77_07270.
3. 1-Pyrroline-4-hydroxy-2-carboxylate <=> 2,5-Dioxopentanoate. 1-Pyrroline-4-hydroxy-2-carboxylate + H2O <=> 2,5-Dioxopentanoate + Ammonia (R02280, EC 3.5.4.22). Catalysed by 1-pyrroline-4-hydroxy-2-carboxylate deaminase: IRI77_07260.
4. 2,5-Dioxopentanoate <=> 2-Oxoglutarate. Reaction R00264. No gene is listed for this step.

[Guanine ribonucleotide degradation, GMP => Urate (module M00959, partly present)]
1. GMP <=> Guanosine. Reaction R01227. No gene is listed for this step.
2. Guanosine <=> Guanine. Guanosine + Orthophosphate <=> Guanine + alpha-D-Ribose 1-phosphate (R02147, EC 2.4.2.1). Catalysed by purine-nucleoside phosphorylase: IRI77_05925; purine-nucleoside/S-methyl-5'-thioadenosine phosphorylase / adenosine deaminase: pgeF.
3. Guanine <=> Xanthine. Guanine + H2O <=> Xanthine + Ammonia (R01676, EC 3.5.4.3). Catalysed by guanine deaminase: IRI77_34700.
4. Xanthine <=> Urate. Reaction R02103 (IRI77_03995, IRI77_03990, IRI77_26000), as in step 7 of module M00958.

[Thiamine salvage pathway, HMP/HET => TMP (module M00899, partly present)]
1. 5-(2-Hydroxyethyl)-4-methylthiazole <=> 4-Methyl-5-(2-phosphooxyethyl)thiazole. Reaction R04448. No gene is listed for this step.
2. New starting compound: 4-Amino-5-hydroxymethyl-2-methylpyrimidine <=> 4-Amino-2-methyl-5-(phosphooxymethyl)pyrimidine. ATP + 4-Amino-5-hydroxymethyl-2-methylpyrimidine <=> ADP + 4-Amino-2-methyl-5-(phosphooxymethyl)pyrimidine (R03471, EC 2.7.1.49). Catalysed by hydroxymethylpyrimidine/phosphomethylpyrimidine kinase: thiD.
3. 4-Amino-2-methyl-5-(phosphooxymethyl)pyrimidine <=> 4-Amino-5-hydroxymethyl-2-methylpyrimidine diphosphate. Reaction R04509 (thiD), as in step 7 of module M00127.
4. 4-Amino-5-hydroxymethyl-2-methylpyrimidine diphosphate + 4-Methyl-5-(2-phosphooxyethyl)thiazole <=> Thiamin monophosphate. 4-Amino-5-hydroxymethyl-2-methylpyrimidine diphosphate + 4-Methyl-5-(2-phosphooxyethyl)thiazole <=> Diphosphate + Thiamin monophosphate (R03223, EC 2.5.1.3). Catalysed by thiamine-phosphate pyrophosphorylase: thiE, IRI77_07620.

[GDP-DDmanHep biosynthesis, sedoheptulose-7P => GDP-DDmanHep (module M01028, partly present)]
1. Sedoheptulose 7-phosphate <=> D-glycero-alpha-D-manno-Heptose 7-phosphate (R09769, EC 5.3.1.28). Catalysed by D-sedoheptulose 7-phosphate isomerase: IRI77_10145, IRI77_25670.
2. D-glycero-alpha-D-manno-Heptose 7-phosphate <=> D-glycero-alpha-D-manno-Heptose 1,7-bisphosphate. D-glycero-alpha-D-manno-Heptose 7-phosphate + ATP <=> D-glycero-alpha-D-manno-Heptose 1,7-bisphosphate + ADP (R09770, EC 2.7.1.168). Catalysed by D-glycero-alpha-D-manno-heptose-7-phosphate kinase: IRI77_13950, IRI77_21585.
3. D-glycero-alpha-D-manno-Heptose 1,7-bisphosphate <=> D-glycero-alpha-D-manno-Heptose 1-phosphate. D-glycero-alpha-D-manno-Heptose 1,7-bisphosphate + H2O <=> D-glycero-alpha-D-manno-Heptose 1-phosphate + Orthophosphate (R09771, EC 3.1.3.83). Catalysed by D-glycero-D-manno-heptose 1,7-bisphosphate phosphatase: IRI77_05985.
4. D-glycero-alpha-D-manno-Heptose 1-phosphate <=> GDP-D-glycero-alpha-D-manno-heptose. Reaction R09772. No gene is listed for this step.

[Serine biosynthesis, glycerate-3P => serine (module M00020, partly present)]
1. 3-Phospho-D-glycerate <=> 3-Phosphonooxypyruvate. 3-Phospho-D-glycerate + NAD+ <=> 3-Phosphonooxypyruvate + NADH + H+ (R01513, EC 1.1.1.95). Catalysed by D-3-phosphoglycerate dehydrogenase / 2-oxoglutarate reductase: IRI77_21355, serA (IRI77_32220).
2. 3-Phosphonooxypyruvate <=> O-Phospho-L-serine. Reaction R04173. No gene is listed for this step.
3. O-Phospho-L-serine <=> L-Serine. O-Phospho-L-serine + H2O <=> L-Serine + Orthophosphate (R00582, EC 3.1.3.3). Catalysed by phosphoserine phosphatase: serB (IRI77_37175).

[Acylglycerol degradation (module M00098, partly present)]
1. Triacylglycerol <=> 1,2-Diacyl-sn-glycerol. Triacylglycerol + H2O <=> 1,2-Diacyl-sn-glycerol + Fatty acid (R02250, EC 3.1.1.3). Catalysed by triacylglycerol lipase: IRI77_13420, IRI77_35565.
2. 1,2-Diacyl-sn-glycerol <=> 1-Acylglycerol. 1,2-Diacyl-sn-glycerol + H2O <=> 1-Acylglycerol + Fatty acid (R02687, EC 3.1.1.3). Catalysed by triacylglycerol lipase: IRI77_13420, IRI77_35565.
3. 1-Acylglycerol <=> Glycerol. Reaction R01351. No gene is listed for this step.

[Glycogen degradation, glycogen => glucose-6P (module M00855, partly present)]
1. Starch <=> D-Glucose 1-phosphate. Starch + Orthophosphate <=> Amylose + D-Glucose 1-phosphate (R02111, EC 2.4.1.1). Catalysed by glycogen phosphorylase: glgP (IRI77_10080), glgP (IRI77_11730), glgP (IRI77_36310); 4-alpha-glucanotransferase: malQ (IRI77_31000).
2. D-Glucose 1-phosphate <=> D-Glucose 6-phosphate (R08639, EC 5.4.2.2). Catalysed by phosphoglucomutase: IRI77_06930; phosphomannomutase / phosphoglucomutase: IRI77_30205.

[UDP-GlcA biosynthesis, myo-inositol => GlcA => UDP-GlcA (module M00994, partly present)]
1. myo-Inositol <=> D-Glucuronate. myo-Inositol + Oxygen <=> D-Glucuronate + H2O (R01184, EC 1.13.99.1). Catalysed by inositol oxygenase: IRI77_17450.
2. D-Glucuronate <=> D-Glucuronate 1-phosphate. ATP + D-Glucuronate <=> ADP + D-Glucuronate 1-phosphate (R01476, EC 2.7.1.43). Catalysed by glucuronokinase: IRI77_21095.
3. D-Glucuronate 1-phosphate <=> UDP-glucuronate. Reaction R01381. No gene is listed for this step.

[Further reactions]
  7,9,12-Octaketide intermediate 3 <=> Octaketide bicyclic intermediate. 7,9,12-Octaketide intermediate 3 <=> Octaketide bicyclic intermediate + H2O (R09305, EC 4.-.-.-). Catalysed by cyclase: IRI77_08690.
  3-Oxo-OPC8-CoA <=> OPC6-CoA. OPC6-CoA + Acetyl-CoA <=> CoA + 3-Oxo-OPC8-CoA (R07891, EC 2.3.1.16). Catalysed by acetyl-CoA acyltransferase: IRI77_31620.
  3-Oxo-OPC6-CoA <=> OPC4-CoA. OPC4-CoA + Acetyl-CoA <=> CoA + 3-Oxo-OPC6-CoA (R07895, EC 2.3.1.16). Catalysed by acetyl-CoA acyltransferase: IRI77_31620.
  3-Oxo-OPC4-CoA <=> (+)-7-Isojasmonic acid CoA. (+)-7-Isojasmonic acid CoA + Acetyl-CoA <=> CoA + 3-Oxo-OPC4-CoA (R07899, EC 2.3.1.16). Catalysed by acetyl-CoA acyltransferase: IRI77_31620.
